Path2Models BMID000000142473: C5-Branched dibasic acid metabolism
Organism: Amycolatopsis mediterranei S699
7 reactions and 16 genes.
The model assigns no subsystems; reactions are grouped by the KEGG pathway of their KEGG reaction, so a group may be only a fragment of its pathway. Arrows are two-way because the pipeline did not curate directions.

reaction | equation | compartment | EC | gene rule | PMID
MNXR15483_i: R03898 | H2O + citraconate(2-) <-> D-erythro-3-methylmalate(2-) | intracellular | 4.2.1.35 | AMES_1710 or AMES_1711 | -
MNXR14719_i: (2R,3S)-3-methylmalate:NAD+ oxidoreductase | NADH(2-) + CO(2) + 2-oxobutanoate <-> D-erythro-3-methylmalate(2-) + NAD(+) | intracellular | 1.1.1.85, 1.1.1.n5 | AMES_1684 | -
MNXR7636_i: (R)-2-Methylmalate hydro-lyase | H2O + citraconate(2-) <-> D-citramalate(2-) | intracellular | 4.2.1.35 | AMES_1710 or AMES_1711 | -
MNXR392_i: pyruvate:pyruvate acetaldehydetransferase (decarboxylating) | H(+) + 2 pyruvate <-> CO(2) + 2-acetyllactate | intracellular | 2.2.1.6, 4.1.3.18 | AMES_0334 or AMES_1673 or AMES_1674 or AMES_2593 or AMES_2986 or AMES_4516 or AMES_7743 or AMES_7766 | -
MNXR3139_i: Itaconate:CoA ligase (ADP-forming) | CoA + itaconate(2-) + ATP <-> itaconyl-CoA(5-) + ADP + phosphate | intracellular | 6.2.1.5 | AMES_0800 or AMES_0801 or AMES_4514 or AMES_4515 | -
MNXR14704_i: L-erythro-3-Methylmalyl-CoA glyoxylate-lyase (propanoyl-CoA-forming) | glyoxylate + propionyl-CoA(4-) <-> (2R,3S)-β-methylmalyl-CoA | intracellular | 4.1.3.24 | AMES_0076 | -
MNXR1173_i: (3S)-citramalyl-CoA pyruvate-lyase (acetyl-CoA-forming) | acetyl-CoA(4-) + pyruvate <-> (3S)-citramalyl-CoA(5-) | intracellular | 4.1.3.22, 4.1.3.24, 4.1.3.25 | AMES_0076 | -

Genes: AMES_1710, AMES_1711, AMES_1684, AMES_0334, AMES_1673, AMES_1674, AMES_2593, AMES_2986, AMES_4516, AMES_7743, AMES_7766, AMES_0800, AMES_0801, AMES_4514, AMES_4515, AMES_0076